Methionine Biosynthesis in Bacillus anthracis str. Ames
Subsystem of Bacillus_anthracis_str._Ames_SEED_model (yw595/SEED), a genome-scale metabolic model of Bacillus anthracis str. Ames. It holds 25 reactions and 21 genes.

- NAD + 5-Methyltetrahydrofolate <=> NADH + H+ + 5-10-Methylenetetrahydrofolate in the cytosol. 5-methyltetrahydrofolate:NAD+ oxidoreductase (EC 1.5.1.20), encoded by peg.4132.
- NADP + 5-Methyltetrahydrofolate <=> NADPH + H+ + 5-10-Methylenetetrahydrofolate in the cytosol. 5-methyltetrahydrofolate:NADP+ oxidoreductase (EC 1.5.1.20), encoded by peg.4132.
- NADP + L-Homoserine <=> NADPH + H+ + L-Aspartate4-semialdehyde in the cytosol. L-Homoserine:NADP+ oxidoreductase (EC 1.1.1.3), encoded by (peg.1802) or (peg.2398) or (peg.5230).
- Acetyl-CoA + L-Serine => CoA + O-Acetyl-L-serine in the cytosol. serine O-acetyltransferase (EC 2.3.1.30), encoded by peg.84.
- H2S + O-Acetyl-L-serine => Acetate + H+ + L-Cysteine in the cytosol. O3-Acetyl-L-serine acetate-lyase (adding hydrogen sulfide) (EC 2.5.1.65), encoded by (peg.1678) or (peg.64).
- H2S2O3 + O-Acetyl-L-homoserine + trdrd <=> Acetate + Sulfite + Homocysteine + trdox in the cytosol. O-Acetyl-L-homoserine acetate-lyase (adding methanethiol) (EC 2.5.1.49), encoded by peg.5232.
- L-Cysteine + O-Acetyl-L-homoserine <=> Acetate + Cystathionine in the cytosol. O-Acetyl-L-homoserine succinate-lyase (adding cysteine) (EC 2.5.1.49), encoded by peg.4133.
- H2S2O3 + O-Acetyl-L-serine + trdrd <=> Acetate + Sulfite + L-Cysteine + trdox in the cytosol. cysteine synthase (Thiosulfate) (EC 4.2.99.8), encoded by (peg.1678) or (peg.64).
- H2O + L-Cysteine => NH3 + Pyruvate + H2S in the cytosol. L-Cysteine L-homocysteine-lyase (deaminating) (EC 4.4.1.1), encoded by (peg.4134) or (peg.4247).
- H2S + O-Acetyl-L-homoserine => Acetate + H+ + Homocysteine in the cytosol. O-Acetyl-L-homoserine acetate-lyase (adding methanethiol) (EC 2.5.1.49), encoded by peg.5232.
- Homocysteine + 5-Methyltetrahydropteroyltri-L-glutamate <=> L-Methionine + Tetrahydropteroyltri-L-glutamate in the cytosol. 5-Methyltetrahydropteroyltri-L-glutamate:L-homocysteine (EC 2.1.1.14), encoded by peg.3881.
- H2O + ATP + L-Methionine => Phosphate + PPi + S-Adenosyl-L-methionine in the cytosol. ATP:L-methione S-adenosyltransferase (EC 2.5.1.6), encoded by peg.4639.
- S-Adenosyl-L-methionine + DNA cytosine => S-Adenosyl-homocysteine + H+ + DNA 5-methylcytosine in the cytosol. S-Adenosyl-L-methionine:DNA (cytosine-5-)-methyltransferase (EC 2.1.1.37), encoded by peg.4250.
- H2O + S-Adenosyl-homocysteine <=> Adenine + S-Ribosylhomocysteine in the cytosol. S-Adenosyl-L-homocysteine homocysteinylribohydrolase (EC 3.2.2.9), encoded by peg.4249.
- S-Ribosylhomocysteine <=> Homocysteine + 4-5-dihydroxy-2-3-pentanedione in the cytosol. S-(5-deoxy-D-ribos-5-yl)-L-homocysteine homocysteine-lyase (EC 4.4.1.21), encoded by peg.4666.
- L-Serine + Homocysteine <=> H2O + Cystathionine in the cytosol. L-Serine hydro-lyase (adding homocysteine) (EC 4.2.1.22), encoded by peg.4248.
- H2O + Cystathionine => NH3 + L-Cysteine + 2-Oxobutyrate in the cytosol. L-Cystathionine Lysteine-lyase (deaminating) (EC 4.4.1.1), encoded by peg.4247.
- Succinate + Cystathionine <=> L-Cysteine + O-Succinyl-L-homoserine in the cytosol. O-Succinyl-L-homoserine succinate-lyase (adding cysteine) (EC 4.2.99.9), encoded by peg.4133.
- H2O + O-Succinyl-L-homoserine => NH3 + Succinate + H+ + 2-Oxobutyrate in the cytosol. O-Succinyl-L-homoserine succinate-lyase (adding cysteine) (EC 2.5.1.48), encoded by peg.4133.
- H2S + O-Succinyl-L-homoserine <=> Succinate + H+ + Homocysteine in the cytosol. O-Succinyl-L-homoserine succinate-lyase (adding cysteine) (EC 2.5.1.48), encoded by peg.5232.
- Homocysteine + 5-Methyltetrahydrofolate <=> L-Methionine + Tetrahydrofolate in the cytosol. 5-Methyltetrahydrofolate:L-homocysteine S-methyltransferase (EC 2.1.1.14), encoded by peg.4131.
- H2O + Cystathionine => NH3 + Pyruvate + Homocysteine in the cytosol. Cystathionine L-homocysteine-lyase (deaminating) (EC 4.4.1.8), encoded by peg.4134.
- ATP + L-Homoserine <=> ADP + O-Phospho-L-homoserine in the cytosol. ATP:L-homoserine O-phosphotransferase (EC 2.7.1.39), encoded by peg.1804.
- Acetyl-CoA + L-Homoserine => CoA + O-Acetyl-L-homoserine in the cytosol. Acetyl-CoA:L-homoserine O-acetyltransferase (EC 2.3.1.31), encoded by peg.4605.
- Succinyl-CoA + L-Homoserine => CoA + O-Succinyl-L-homoserine in the cytosol. Succinyl-CoA:L-homoserine O-succinyltransferase (EC 2.3.1.46), encoded by peg.5231.